Methionine Metabolism in Bacteroides eggerthii DSM 20697
Subsystem of Bacteroides eggerthii DSM 20697 (cgj-tang/MAMBO_MCMC_run), a genome-scale metabolic model of Bacteroides eggerthii DSM 20697. It holds 8 reactions and 8 genes.
The model file names no subsystems; reactions are grouped by the subsystem or pathway that their identifiers have in BiGG, VMH, KEGG or MetaCyc, so a group may be only a fragment of its pathway.

- O-Acetyl-L-homoserine + Hydrogen sulfide => acetate + H+ + L-homocysteine in the cytosol. O-acetylhomoserine (thiol)-lyase (EC 2.5.1.49), encoded by 483216.6.peg.2540 [g65] or 483216.6.peg.353 [g66].
- L-homocysteine + L-serine => L-cystathionine + H2O in the cytosol. cystathionine beta-synthase (EC 4.2.1.22), no gene assigned.
- L-cystathionine + H2O => 2-Oxobutanoate + L-cysteine + Ammonium in the cytosol. cystathionine g-lyase (EC 4.4.1.1), no gene assigned.
- L-cystathionine + H2O => L-homocysteine + Ammonium + pyruvate in the cytosol. cystathionine b-lyase (EC 4.4.1.8), encoded by 483216.6.peg.1584 [g167].
- L-homoserine + Succinyl-CoA => CoA + O-Succinyl-L-homoserine in the cytosol. homoserine O-succinyltransferase (EC 2.3.1.46), encoded by 0000000.0.peg.626 [g337].
- Hydrogen sulfide + O-Succinyl-L-homoserine => H+ + L-homocysteine + Succinate in the cytosol. O-succinylhomoserine lyase (H2S), irreversible (EC 4.2.99.9), encoded by 0000000.0.peg.2540 [g550] or 0000000.0.peg.353 [g551].
- ATP + H2O + L-methionine => S-Adenosyl-L-methionine + phosphate + Diphosphate in the cytosol. methionine adenosyltransferase (EC 1.1.1.40), encoded by 0000000.0.peg.3051 [g393].
- S-Ribosyl-L-homocysteine => 4,5-dihydroxy-2,3-pentanedione + L-homocysteine in the cytosol. S-ribosylhomocysteine cleavage enzyme (EC 4.4.1.21), encoded by 0000000.0.peg.2914 [g531].